blankName (saracardoso/Metabolic_Models): Arginine and proline metabolism
Organism: Homo sapiens
65 reactions and 53 genes.

reaction | equation | compartment | EC | gene rule | PMID
MAR03809 | citrulline + H+ + Pi -> carbamoyl-phosphate + ornithine | mitochondria | 2.1.3.3 | OTC | 12788037, 893420 Closed in the default model.
MAR03807 | AKG + ornithine <-> glutamate + L-glutamate 5-semialdehyde | mitochondria | 2.6.1.13 | OAT | 11465067, 3816496, 6819292
MAR03806 | glutamate + 2 H+ + NADH <-> H2O + L-glutamate 5-semialdehyde + NAD+ | mitochondria | 1.5.1.12 | ALDH4A1 | 1286669, 2211729
MAR03895 | ATP + glutamate -> ADP + glutamyl-5-phosphate | mitochondria | 2.7.2.11 | ALDH18A1 | 10736367, 8761662
MAR03897 | glutamyl-5-phosphate + H+ + NADPH -> L-glutamate 5-semialdehyde + NADP+ + Pi | mitochondria | 1.2.1.41 | ALDH18A1 | 10736367, 8761662
MAR08416 | acetyl-CoA + glutamate -> CoA + H+ + N-acetyl-L-glutamate | mitochondria | - | NAGS | - Closed in the default model.
MAR03816 | arginine + H2O -> ornithine + urea | cytosol | 3.5.3.1 | ARG2 or ARG1 | 12055339, 3583682, 743206, 9144563
MAR04212 | H+ + ornithine -> CO2 + putrescine | cytosol | 4.1.1.17 | ODC1 | 10623504, 15670771, 6853503, 8608396
MAR04075 | putrescine + S-adenosylmethioninamine -> 5-methylthioadenosine + H+ + spermidine | cytosol | 2.5.1.16 | SRM | 2730590, 3109311
MAR05384 | 5-methylthioadenosine + Pi -> adenine + methylthioribose-1p | cytosol | 2.4.2.28 | MTAP | 1903946, 415762, 5378381, 7732755
MAR04077 | S-adenosylmethioninamine + spermidine -> 5-methylthioadenosine + H+ + spermine | cytosol | 2.5.1.16, 2.5.1.22 | SMS or SRM | 2730590, 3109311
MAR06938 | CoA + H+ + N1-acetylspermidine <-> acetyl-CoA + spermidine | cytosol | 2.3.1.57 | SAT1 or SAT2 | 10978316
MAR06940 | CoA + H+ + N8-acetylspermidine <-> acetyl-CoA + spermidine | cytosol | - | - | -
MAR08603 | acetyl-CoA + putrescine -> CoA + H+ + N-acetylputrescine | cytosol | 2.3.1.57 | SAT1 or SAT2 | -
MAR08604 | H2O + N-acetylputrescine + O2 -> H+ + H2O2 + N4-acetylaminobutanal + NH3 | cytosol | 1.4.3.4 | AOC1 or MAOB or AOC3 or AOC2 or MAOA | -
MAR08605 | H2O + N4-acetylaminobutanal + NAD+ -> 4-acetamidobutanoate + 2 H+ + NADH | cytosol | 1.2.1.3 | ALDH3A2 or ALDH2 or ALDH1B1 or ALDH9A1 or ALDH7A1 | -
MAR06965 | dehydrospermidine + H+ + NADH <-> NAD+ + spermidine | cytosol | 2.5.1.46 | DHPS | 9188485, 9188485, 9188485, 9188485
MAR08606 | H2O + O2 + putrescine -> 4-aminobutanal + H+ + H2O2 + NH3 | cytosol | 1.4.3.22 | AOC1 or AOC2 | - Closed in the default model.
MAR08425 | H2O + N-acetylornithine <-> acetate + ornithine | cytosol | 3.5.1.14 | ABHD14A-ACY1 or ACY1 | -
MAR03832 | arginine + H2O -> citrulline + H+ + NH3 | cytosol | 3.5.3.6 | - | - Closed in the default model.
MAR03956 | CO2 + H2O -> H+ + HCO3- | mitochondria | 4.2.1.1 | CA5B or CA5A | -
MAR04073 | H+ + SAM -> CO2 + S-adenosylmethioninamine | cytosol | 4.1.1.50 | AMD1 | 1764068
MAR04190 | arginine + H+ + NADPH + O2 -> H2O + N-(omega)-hydroxyarginine + NADP+ | cytosol | 1.14.13.39 | NOS2 or NOS1 or NOS3 | 11125020, 7515853 Closed in the default model.
MAR03993 | 2 N-(omega)-hydroxyarginine + NADPH + 2 O2 -> 2 citrulline + H+ + 2 H2O + NADP+ + 2 NO | cytosol | 1.14.13.39 | NOS2 or NOS1 or NOS3 | - Closed in the default model.
MAR04191 | arginine + H+ -> agmatine + CO2 | mitochondria | 4.1.1.19 | AZIN2 | 10800966, 14738999 Closed in the default model.
MAR04424 | agmatine + H2O -> putrescine + urea | mitochondria | 3.5.3.11 | AGMAT | 11804860, 14648699
MAR04422 | H+ + ornithine -> CO2 + putrescine | extracellular | 4.1.1.17 | ODC1 | 10623504, 15670771, 6853503, 8608396
MAR04423 | H2O + O2 + putrescine -> 4-aminobutanal + H+ + H2O2 + NH3 | extracellular | 1.4.3.10, 1.4.3.6 | AOC1 or AOC3 or AOC2 | 12072962, 15795708, 17006978, 6403048 Closed in the default model.
MAR04583 | creatine + H+ + SAH <-> guanidinoacetate + SAM | cytosol | 2.1.1.2 | GAMT | 11165387, 12969151, 13192118, 15465786, 8547310
MAR06932 | H2O + O2 + spermine -> H+ + H2O2 + NH3 + spermine monoaldehyde | extracellular | 1.4.3.6, 1.4.3.21, 1.4.3.22 | AOC1 or AOC3 or AOC2 | 7040832, 10047787 Closed in the default model.
MAR06935 | H2O + O2 + spermine monoaldehyde -> H+ + H2O2 + NH3 + spermine dialdehyde | extracellular | 1.4.3.6, 1.4.3.21, 1.4.3.22 | AOC1 or AOC3 or AOC2 | 10047787, 7040832 Closed in the default model.
MAR06942 | H2O + O2 + spermidine -> H+ + H2O2 + NH3 + spermidine monoaldehyde 1 | extracellular | 1.4.3.6, 1.4.3.21, 1.4.3.22 | AOC1 or AOC3 or AOC2 | 10047787, 7040832 Closed in the default model.
MAR06948 | H2O + O2 + spermidine monoaldehyde 1 -> H+ + H2O2 + NH3 + spermidine dialdehyde | extracellular | 1.4.3.6, 1.4.3.21, 1.4.3.22 | AOC1 or AOC3 or AOC2 | 7040832, 10047787 Closed in the default model.
MAR06945 | H2O + O2 + spermidine -> H+ + H2O2 + NH3 + spermidine monoaldehyde 2 | extracellular | 1.4.3.6, 1.4.3.21, 1.4.3.22 | AOC1 or AOC3 or AOC2 | 7040832, 10047787 Closed in the default model.
MAR06951 | H2O + O2 + spermidine monoaldehyde 2 -> H+ + H2O2 + NH3 + spermidine dialdehyde | extracellular | 1.4.3.6, 1.4.3.21, 1.4.3.22 | AOC1 or AOC3 or AOC2 | 10047787, 7040832 Closed in the default model.
MAR06966 | 1,3-diaminopropane + 1-pyrroline <-> dehydrospermidine | cytosol | 2.5.1.46 | DHPS | 9188485, 9188485, 9188485, 9188485
MAR08426 | arginine + H2O -> ornithine + urea | mitochondria | 3.5.3.1 | ARG2 or ARG1 | -
MAR08427 | ADP + creatine-phosphate + H+ -> ATP + creatine | mitochondria | 2.7.3.2 | CKM or CKMT2 or CKB or CKMT1A or CKMT1B | - Closed in the default model.
MAR08431 | creatine-phosphate -> creatinine + Pi | cytosol | - | - | -
MAR08432 | FAD + sarcosine + THF -> 5,10-methylene-THF + FADH2 + glycine | mitochondria | 1.5.8.3 | SARDH | -
2, 3-Diketo-5-Methylthio-1-Phosphopentane Degradation Reaction | 2,3-diketo-5-methylthiopentyl-1-phosphate + H2O + O2 -> 4-methylthio-2-oxobutanoic acid + formate + 2 H+ + Pi | cytosol | - | - | 2543672 Closed in the default model.
MAR08607 | 4-methylthio-2-oxobutanoic acid + glutamine + 2 H+ -> glutamate + methionine | cytosol | - | - | -
L-Arginine, NADPH:Oxygen Oxidoreductase (Nitric-Oxide-Forming) | arginine + 2 NADPH + 2 O2 -> citrulline + 2 H2O + 2 NADP+ + NO | cytosol | 1.14.13.39 | NOS2 or NOS1 or NOS3 | 11125020, 7515853
MAR03819 | 1-pyrroline-5-carboxylate + H+ + H2O -> L-glutamate 5-semialdehyde | cytosol | 1.5.1.12 | ALDH4A1 | - Closed in the default model.
MAR03820 | 1-pyrroline-5-carboxylate + H+ + H2O -> L-glutamate 5-semialdehyde | mitochondria | 1.5.1.12 | ALDH4A1 | 1286669, 2211729, 8621661 Closed in the default model.
MAR03833 | 1-pyrroline-5-carboxylate + 2 H+ + NADPH -> NADP+ + proline | cytosol | 1.5.1.2 | PYCR3 or PYCR2 or PYCR1 or LEFTY1 | 12514185, 2722838, 3768405, 6250440 Closed in the default model.
MAR04776 | AKG + O2 + proline -> CO2 + succinate + trans-4-hydroxy-L-proline | cytosol | 1.14.11.2 | P4HA2 or P4HA1 or P4HA3 | -
MAR04778 | NAD+ + trans-4-hydroxy-L-proline -> 2 H+ + L-1-pyrroline-3-hydroxy-5-carboxylate + NADH | cytosol | 1.5.1.2 | PYCR3 or PYCR2 or PYCR1 or LEFTY1 | 12514185, 3768405, 6250440, 675382 Closed in the default model.
MAR04780 | NADP+ + trans-4-hydroxy-L-proline -> 2 H+ + L-1-pyrroline-3-hydroxy-5-carboxylate + NADPH | cytosol | 1.5.1.2 | PYCR3 or PYCR2 or PYCR1 or LEFTY1 | 12514185, 3768405, 6250440, 675382 Closed in the default model.
MAR08610 | FAD + proline -> 1-pyrroline-5-carboxylate + FADH2 + H+ | cytosol | 1.5.99.8 | PRODH2 | - Closed in the default model.
MAR03835 | 1-pyrroline-5-carboxylate + 2 H+ + NADH -> NAD+ + proline | cytosol | 1.5.1.2 | PYCR3 or PYCR2 or PYCR1 or LEFTY1 | 12376638, 12514185, 16730026, 3768405, 6250440, 9003320 Closed in the default model.
MAR03837 | 1-pyrroline-5-carboxylate + 2 H+ + NADH -> NAD+ + proline | mitochondria | 1.5.1.2 | PYCR3 or PYCR2 or PYCR1 or LEFTY1 | - Closed in the default model.
MAR04777 | AKG + O2 + proline -> CO2 + succinate + trans-4-hydroxy-L-proline | mitochondria | 1.14.11.2 | P4HA2 or P4HA1 or P4HA3 | - Closed in the default model.
MAR04779 | NAD+ + trans-4-hydroxy-L-proline -> 2 H+ + L-1-pyrroline-3-hydroxy-5-carboxylate + NADH | mitochondria | 1.5.1.2 | PYCR3 or PYCR2 or PYCR1 or LEFTY1 | 12514185, 3768405, 6250440, 675382
MAR04784 | 2 H2O + L-1-pyrroline-3-hydroxy-5-carboxylate + NAD+ -> H+ + L-erythro-4-hydroxyglutamate + NADH | mitochondria | 1.5.1.12 | ALDH4A1 | 1286669, 15535970, 2211729
MAR04786 | AKG + L-erythro-4-hydroxyglutamate -> 4-hydroxy-2-oxoglutarate + glutamate | mitochondria | 2.6.1.1, 2.6.1.23 | GOT1 or GOT2 | -
MAR04787 | 4-hydroxy-2-oxoglutarate -> glyoxalate + pyruvate | mitochondria | 4.1.3.16 | HOGA1 | -
MAR08097 | 2 H+ + L-erythro-4-hydroxyglutamate + NADH -> H2O + L-4-hydroxyglutamate semialdehyde + NAD+ | mitochondria | 1.5.1.12 | ALDH4A1 | - Closed in the default model.
MAR08098 | L-erythro-4-hydroxyglutamate + OAA -> 4-hydroxy-2-oxoglutarate + aspartate | mitochondria | 2.6.1.21 | GOT2 | -
MAR04785 | 2 H2O + L-1-pyrroline-3-hydroxy-5-carboxylate + NADP+ -> H+ + L-erythro-4-hydroxyglutamate + NADPH | mitochondria | 1.5.1.12 | ALDH4A1 | 1286669, 2211729 Closed in the default model.
MAR08096 | H+ + H2O + L-1-pyrroline-3-hydroxy-5-carboxylate -> L-4-hydroxyglutamate semialdehyde | mitochondria | 1.5.1.12 | ALDH4A1 | - Closed in the default model.
MAR04781 | NADP+ + trans-4-hydroxy-L-proline -> 2 H+ + L-1-pyrroline-3-hydroxy-5-carboxylate + NADPH | mitochondria | 1.5.1.2 | PYCR3 or PYCR2 or PYCR1 or LEFTY1 | 12514185, 3768405, 6250440, 675382 Closed in the default model.
MAR08611 | FAD + proline -> 1-pyrroline-5-carboxylate + FADH2 + H+ | mitochondria | 1.5.99.8 | PRODH or PRODH2 | - Closed in the default model.
MAR03838 | 1-pyrroline-5-carboxylate + H+ + ubiquinol -> proline + ubiquinone | mitochondria | 1.5.99.8 | PRODH or PRODH2 | 18506409 Closed in the default model.
MAR08609 | 1-pyrroline-5-carboxylate + 2 H+ + NADPH -> NADP+ + proline | mitochondria | 1.5.1.2 | PYCR3 or PYCR2 or PYCR1 or LEFTY1 | - Closed in the default model.

Genes: ALDH4A1, OAT, OTC, ARG2, ARG1, PYCR3, PYCR2, PYCR1, LEFTY1, PRODH, PRODH2, ALDH18A1, CA5B, CA5A, NOS2, NOS1, NOS3, AMD1, SRM, SMS, AZIN2, ODC1, AOC1, AOC3, AOC2, AGMAT, GAMT, P4HA2, P4HA1, P4HA3, GOT1, GOT2, HOGA1, MTAP, SAT1, SAT2, DHPS, NAGS, ABHD14A-ACY1, ACY1, CKM, CKMT2, CKB, CKMT1A, CKMT1B, SARDH, MAOB, MAOA, ALDH3A2, ALDH2, ALDH1B1, ALDH9A1, ALDH7A1